One subsystem of Generated by homology with MetaCyc database (JunGeng/Microbiota-D3), a genome-scale metabolic model of an organism or community that the file does not name: 4 reactions and 5 genes.

1. (R)3-hydroxydecenoyl-[acp]-[acyl-carrier protein]hydro-lyase (trans-Delta2-decenoyl-[acyl-carrier-protein]-forming);(R)-3-hydroxydecanoyl-[acp] dehydratase;(3R)-3-hydroxydecanoyl-[acyl-carrier protein] dehydratase;3-hydroxydecanoyl-[acp] dehydrase;(3R)-3-hydroxydecanoyl-[acp] dehydratase;3-hydroxydecanoyl-[acyl-carrier-protein] dehydratase, EC 2.3.1.86, 2.3.1.85, 4.2.1.59
   (R)-3-Hydroxydecanoyl-[acyl-carrier protein] -> O-(S-2E-decenoylpantetheine-4'-phosphoryl)-L-serine residue + H2O  (system)
   Genes: WP_004607373.1

2. trans-2-decenoyl-ACP isomerase;(2E)-dec-2-enoyl-[acp] isomerase;trans-2-decenoyl-[acyl-carrier-protein] isomerase;trans-2-decenoyl-[acyl-carrier protein] isomerase, EC 5.3.3.14
   O-(S-2E-decenoylpantetheine-4'-phosphoryl)-L-serine residue <-> Cis-delta-3-decenoyl-ACPs  (system)
   Genes: WP_004607370.1 or WP_004607373.1

3. (5Z)-3-oxo-dodec-5-enoyl-[acp] synthase;beta-keto-cis-Delta5-dodecenoyl-[acp] synthase, EC 2.3.1.179, 2.3.1.41
   Cis-delta-3-decenoyl-ACPs + Malonyl-acyl-carrierprotein- + H+ -> Acyl carrier protein + CO2 + O-[S-3-oxo-(5Z-dodecenoylpantetheine)-4'-phosphoryl]-L-serine residue  (system)
   Genes: WP_004607375.1
   Evidence: PMID 11566998

4. 3-oxo-cis-Delta5-dodecenoyl-[acp] reductase, EC 1.1.1.100
   NADPH + H+ + O-[S-3-oxo-(5Z-dodecenoylpantetheine)-4'-phosphoryl]-L-serine residue -> NADP+ + O-[S-(3R)-hydroxy-(5Z)-dodecenoylpantetheine-4'-phosphoryl]-L-serine residue  (system)
   Genes: WP_004604936.1 or WP_004607376.1

Subsystem: (5Z)-dodecenoate biosynthesis I